# Homologous recombination - Streptococcus pyogenes MGAS315 (serotype M3)
KEGG pathway spg03440
Organism: Streptococcus pyogenes MGAS315 (serotype M3) (Prokaryotes > Bacteria > Bacilli > Streptococcus)
Derived from the reference map by orthology, which does not show that the pathway is active here.
Class: Genetic Information Processing > Replication and repair

Homologous recombination (HR) is essential for the accurate repair of DNA double-strand breaks (DSBs), potentially lethal lesions. HR takes place in the late S-G2 phase of the cell cycle and involves the generation of a single-stranded region of DNA, followed by strand invasion, formation of a Holliday junction, DNA synthesis using the intact strand as a template, branch migration and resolution. It is investigated that RecA/Rad51 family proteins play a central role. The breast cancer susceptibility protein Brca2 and the RecQ helicase BLM (Bloom syndrome mutated) are tumor suppressors that maintain genome integrity, at least in part, through HR.

[Genes]
- recJ (SpyM3_0639): putative single-strand DNA-specific exonuclease [K07462; EC 3.1.-.-]
- ssb.1 (SpyM3_0093): single-stranded DNA-binding protein, phage-associated [K03111]
- SpyM3_1249: putative single-strand DNA-binding protein - phage-associated [K03111]
- ssb.2 (SpyM3_1581): putative single strand DNA binding protein [K03111]
- recF (SpyM3_1855): RecF protein [K03629]
- SpyM3_0016: conserved hypothetical protein [K03584]
- recR (SpyM3_1085): recombination protein recR [K06187]
- recA (SpyM3_1800): putative recombination protein [K03553]
- polA.1 (SpyM3_0145): DNA-directed DNA polymerase I [K02335; EC 2.7.7.7]
- ruvA (SpyM3_1803): putative Holiday junction DNA helicase [K03550]
- ruvB (SpyM3_0032): putative Holliday junction DNA helicase subunit B [K03551; EC 5.6.2.4]
- recG (SpyM3_1551): putative ATP-dependent DNA helicase [K03655; EC 5.6.2.4]
- recD (SpyM3_1593): putative exodeoxyribonuclease V alpha subunit [K03581; EC 3.1.11.5]
- dnaE (SpyM3_0914): putative DNA polymerase III alpha subunit [K02337; EC 2.7.7.7]
- polC (SpyM3_1687): putative DNA polymerase III alpha subunit [K03763; EC 2.7.7.7]
- dnaN (SpyM3_0002): beta subunit of DNA polymerase III [K02338; EC 2.7.7.7]
- dnaX (SpyM3_1038): DNA polymerase III gamma/tau subunits [K02343; EC 2.7.7.7]
- holA (SpyM3_1072): DNA polymerase III delta subunit [K02340; EC 2.7.7.7]
- SpyM3_0290: putative DNA polymerase III delta prime subunit [K02341; EC 2.7.7.7]
- dnaQ (SpyM3_1608): putative DNA polymerase III epsilon subunit [K02342; EC 2.7.7.7]
- priA (SpyM3_1373): putative primosomal replication factor Y [K04066; EC 5.6.2.4]
